One subsystem of filtered-Reactions.tbl (DriesClose/Validation-PaRMMoSaHN), a genome-scale metabolic model of an organism or community that the file does not name: 33 reactions and 15 genes.

reaction | equation | compartment | EC | gene rule | PMID
ATP phosphohydrolase (protein-secreting) | H2O + ATP => Phosphate + H+ + ADP | cytosol | 7.1.2.2, 3.6.3.14 | (EGBHEG_24755 and EGBHEG_24765) or EGBHEG_01710 or EGBHEG_01930 or EGBHEG_05205 or EGBHEG_05210 or EGBHEG_07350 or EGBHEG_15060 or EGBHEG_15105 or EGBHEG_18725 or EGBHEG_19315 | -
ATP:2'-deoxy-5-hydroxymethylcytidine-5'-diphosphate phosphotransferase | ATP + 2'-Deoxy-5-hydroxymethylcytidine-5'-diphosphate <=> ADP + 2'-Deoxy-5-hydroxymethylcytidine-5'-triphosphate | cytosol | 2.7.4.6 | EGBHEG_24165 | -
ATP:UDP phosphotransferase | ATP + UDP <=> ADP + UTP | cytosol | 2.7.4.6 | EGBHEG_24165 | -
UTP phosphohydrolase | H2O + UTP => Phosphate + H+ + UDP | cytosol | 3.6.1.15 | - | -
ATP:GDP phosphotransferase | ATP + GDP <=> ADP + GTP | cytosol | 2.7.4.6 | EGBHEG_24165 | -
GTP phosphohydrolase (vesicle-releasing) | H2O + GTP => Phosphate + H+ + GDP | cytosol | 3.6.1.15 | - | -
Thiamin diphosphate phosphohydrolase | H2O + TPP => Phosphate + 2 H+ + Thiamine phosphate | cytosol | 3.6.1.15 | - | -
ATP:dTMP phosphotransferase | H+ + ATP + dTMP <=> ADP + dTDP | cytosol | 2.7.4.12, 2.7.4.13, 2.7.4.9 | EGBHEG_24465 | -
ATP:dTDP phosphotransferase | ATP + dTDP <=> ADP + TTP | cytosol | 2.7.4.6 | EGBHEG_24165 | -
NUCLEOSIDE-TRIPHOSPHATASE-RXN | H2O + TTP => Phosphate + H+ + dTDP | cytosol | 3.6.1.15 | - | -
ATP:dUMP phosphotransferase | H+ + ATP + dUMP <=> ADP + dUDP | cytosol | 2.7.4.12, 2.7.4.13, 2.7.4.9 | EGBHEG_24465 | -
ATP:dUDP phosphotransferase | ATP + dUDP <=> ADP + dUTP | cytosol | 2.7.4.6 | EGBHEG_24165 | -
dUTP nucleotidohydrolase | H2O + dUTP => Phosphate + H+ + dUDP | cytosol | 3.6.1.15 | - | -
nucleoside-triphosphatase (XTP) | H2O + XTP => Phosphate + H+ + XDP | cytosol | 3.6.1.15 | - | -
ATP:nucleoside-diphosphate phosphotransferase | ATP + NDP <=> ADP + NTP | cytosol | 2.7.4.6 | EGBHEG_24165 | -
NTP phosphohydrolase | H2O + NTP => Phosphate + H+ + NDP | cytosol | 3.6.1.15 | - | -
CTP phosphohydrolase | H2O + CTP => Phosphate + H+ + CDP | cytosol | 3.6.1.15 | - | -
ATP:CDP phosphotransferase | ATP + CDP <=> ADP + CTP | cytosol | 2.7.4.6 | EGBHEG_24165 | -
2'-Deoxycytidine diphosphate:oxidized-thioredoxin 2'-oxidoreductase | CDP + trdrd => H2O + dCDP + trdox | cytosol | 1.17.4.1 | EGBHEG_24045 and EGBHEG_24050 | -
ATP:dCDP phosphotransferase | ATP + dCDP <=> ADP + dCTP | cytosol | 2.7.4.6 | EGBHEG_24165 | -
nucleoside triphosphate phosphohydrolase | H2O + dCTP => Phosphate + H+ + dCDP | cytosol | 3.6.1.15 | - | -
2'-Deoxyribonucleoside diphosphate:oxidized-thioredoxin 2'-oxidoreductase | H2O + trdox + 2'-Deoxyribonucleoside diphosphate <=> trdrd + Ribonucleoside diphosphate | cytosol | 1.17.4.1 | EGBHEG_24045 and EGBHEG_24050 | -
2'-Deoxyadenosine 5'-diphosphate:oxidized-thioredoxin 2'-oxidoreductase | ADP + trdrd => H2O + dADP + trdox | cytosol | 1.17.4.1 | EGBHEG_24045 and EGBHEG_24050 | -
ATP:dADP phosphotransferase | ATP + dADP <=> ADP + dATP | cytosol | 2.7.4.6 | EGBHEG_24165 | -
nucleoside triphosphate phosphohydrolase | H2O + dATP => Phosphate + H+ + dADP | cytosol | 3.6.1.15 | - | -
2'-Deoxyguanosine 5'-diphosphate:oxidized-thioredoxin 2'-oxidoreductase | GDP + trdrd => H2O + dGDP + trdox | cytosol | 1.17.4.1 | EGBHEG_24045 and EGBHEG_24050 | -
ATP:dGDP phosphotransferase | ATP + dGDP <=> ADP + dGTP | cytosol | 2.7.4.6 | EGBHEG_24165 | -
nucleoside triphosphate phosphohydrolase | H2O + dGTP => Phosphate + H+ + dGDP | cytosol | 3.6.1.15 | - | -
2'-Deoxyuridine 5'-diphosphate:oxidized-thioredoxin 2'-oxidoreductase | UDP + trdrd => H2O + dUDP + trdox | cytosol | 1.17.4.1 | EGBHEG_24045 and EGBHEG_24050 | -
ITP phosphohydrolase | H2O + ITP => Phosphate + H+ + IDP | cytosol | 3.6.1.15 | - | -
ATP:IDP phosphotransferase | ATP + IDP <=> ADP + ITP | cytosol | 2.7.4.6 | EGBHEG_24165 | -
ATP:dIDP phosphotransferase | ATP + dIDP <=> ADP + dITP | cytosol | 2.7.4.6 | EGBHEG_24165 | -
nucleoside-triphosphatase (dITP) | H2O + dITP => Phosphate + H+ + dIDP | cytosol | 3.6.1.15 | - | -

Genes: EGBHEG_24755, EGBHEG_24765, EGBHEG_01710, EGBHEG_01930, EGBHEG_05205, EGBHEG_05210, EGBHEG_07350, EGBHEG_15060, EGBHEG_15105, EGBHEG_18725, EGBHEG_19315, EGBHEG_24165, EGBHEG_24465, EGBHEG_24045, EGBHEG_24050

Subsystem: pyrimidine deoxyribonucleotides de novo biosynthesis III